AAA028N15_SEED_model (celawson87/reverseEcology), a genome-scale metabolic model of an organism or community that the file does not name: subsystems with one or two reactions
The model file names no subsystems; reactions are grouped by the subsystem or pathway that their identifiers have in BiGG, VMH, KEGG or MetaCyc, so a group may be only a fragment of its pathway.

- Imidazole acetaldehyde + H2O + NAD => 2 H+ + NADH + 4-Imidazoleacetate in the cytosol_0. Imidazole acetaldehyde:NAD+ oxidoreductase (EC 1.2.1.3), encoded by AAA028N15_CDS_1596 or AAA028N15_CDS_1597.
- L-histidinol-phosphate + 2-Oxoglutarate <=> imidazole acetol-phosphate + L-Glutamate in the cytosol_0. 5-Amino-2-oxopentanoate:2-oxoglutarate aminotransferase (EC 2.6.1.9), encoded by unknown gene and AAA028N15_CDS_1409.
Subsystem: Histidine metabolism

- D-fructose-1,6-bisphosphate <=> Glyceraldehyde3-phosphate + Glycerone-phosphate in the cytosol_0. D-Fructose-1,6-bisphosphate D-glyceraldehyde-3-phosphate-lyase (EC 4.1.2.13), encoded by AAA028N15_CDS_1064 or AAA028N15_CDS_439.
Subsystem: Methane metabolism

- ATP + NH3 + Undecaprenyl-diphospho-N-acetylmuramoyl-(N-acetylglucosamine)-L-alanyl-gamma-D-glutamyl-L-lysyl-D-alanyl-D-alanine => H+ + Phosphate + Undecaprenyl-diphospho-N-acetylmuramoyl-(N-acetylglucosamine)-L-alanyl-D-isoglutaminyl-L-lysyl-D-alanyl-D-alanine + ADP in the cytosol_0. Undecaprenyl-diphospho-N-acetylmuramoyl-(N-acetylglucosamine)- (EC 6.3.1.2), encoded by AAA028N15_CDS_1710.
Subsystem: Peptidoglycan biosynthesis

- H2O + GTP => H+ + 7,8-Dihydroneopterin 3'-triphosphate + Formate in the cytosol_0. GTP 7,8-8,9-dihydrolase (EC 3.5.4.16), encoded by AAA028N15_CDS_1015.
Subsystem: superpathway of chorismate metabolism

- H2O + Inositol 4-phosphate => L-Inositol + H+ + Phosphate in the cytosol_0. myo-Inositol 4-phosphate phosphahydrolase (EC 3.1.3.25), encoded by AAA028N15_CDS_1783.
- Inositol 1-phosphate + H2O => L-Inositol + H+ + Phosphate in the cytosol_0. myo-Inositol 1-phosphate phosphahydrolase (EC 3.1.3.25), encoded by AAA028N15_CDS_1783.
Subsystem: Inositol phosphate metabolism

- ATP + Riboflavin <=> FMN + ADP in the cytosol_0. ATP:riboflavin 5'-phosphotransferase (EC 2.7.1.26), encoded by AAA028N15_CDS_1829 and AAA028N15_CDS_1829.
- ATP + FMN => FAD + PPi in the cytosol_0. ATP:FMN adenylyltransferase (EC 2.7.7.2), encoded by AAA028N15_CDS_1829 and AAA028N15_CDS_1829.
Subsystem: Riboflavin metabolism

- Isopentenyldiphosphate + Geranylgeranyl diphosphate => pendp + PPi in the cytosol_0. GGTT (EC 2.5.1.81), encoded by AAA028N15_CDS_1060.
Subsystem: ophiobolin F biosynthesis

- H2O + Cys-Gly <=> L-Cysteine + Glycine in the cytosol_0. membrane alanyl aminopeptidase (EC 3.4.13.3), encoded by (AAA028N15_CDS_1217 or AAA028N15_CDS_1879) or AAA028N15_CDS_1303 or AAA028N15_CDS_1555.
Subsystem: Glutathione metabolism

- Glyceraldehyde3-phosphate + D-fructose-6-phosphate <=> D-Erythrose4-phosphate + D-Xylulose5-phosphate in the cytosol_0. D-Fructose 6-phosphate:D-glyceraldehyde-3-phosphate glycolaldehyde (EC 2.2.1.1), encoded by AAA028N15_CDS_1558 or (AAA028N15_CDS_1522 or AAA028N15_CDS_1438).
- Sedoheptulose 1,7-bisphosphate <=> D-Erythrose4-phosphate + Glycerone-phosphate in the cytosol_0. Sedoheptulose 1,7-bisphosphate D-glyceraldehyde-3-phosphate-lyase (EC 4.1.2.13), encoded by AAA028N15_CDS_1064 or AAA028N15_CDS_439.
Subsystem: Carbon fixation in photosynthetic organisms

- Phosphoenolpyruvate + Glycerone <=> Pyruvate + Glycerone-phosphate in the cytosol_0. Phosphoenolpyruvate:glycerone phosphotransferase (EC 2.7.1.121), encoded by AAA028N15_CDS_1194 or AAA028N15_CDS_1193.
Subsystem: glycerol degradation V

- L-Arabinonate => H2O + 2-Dehydro-3-deoxy-L-pentonate in the cytosol_0. L-Arabinonate hydro-lyase (EC 4.2.1.25), encoded by AAA028N15_CDS_1298.
Subsystem: Ascorbate and aldarate metabolism

- 4 H+ [extracellular_0] + Phosphate [cytosol_0] + ADP [cytosol_0] <=> ATP [cytosol_0] + 3 H+ [cytosol_0] + H2O [cytosol_0]. ATP synthase (four protons for one ATP) (EC 3.6.3.14), encoded by unknown genes and AAA028N15_CDS_1672 and AAA028N15_CDS_1671 and AAA028N15_CDS_1670 and unknown gene and AAA028N15_CDS_1673.
Subsystem: ATP biosynthesis

- Glycerol-3-phosphate + Ubiquinone-8 => Ubiquinol-8 + Glycerone-phosphate in the cytosol_0. glycerol-3-phosphate dehydrogenase (ubiquinone-8) (EC 1.1.99.5), encoded by AAA028N15_CDS_1585.
- Glycerol-3-phosphate + 2-Demethylmenaquinone 8 => 2-Demethylmenaquinol 8 + Glycerone-phosphate in the cytosol_0. glycerol-3-phosphate dehydrogenase (demethylmenaquinone-8) (EC 1.1.99.5), encoded by AAA028N15_CDS_1585.
Subsystem: glycerol-3-phosphate to cytochrome bo oxidase electron transfer

- UDP-glucose <=> UDP-galactose in the cytosol_0. UDPglucose 4-epimerase (EC 5.1.3.2), encoded by AAA028N15_CDS_964 or AAA028N15_CDS_1502 or AAA028N15_CDS_1458 or AAA028N15_CDS_1435 or AAA028N15_CDS_1836 or AAA028N15_CDS_1393 or AAA028N15_CDS_1177 or AAA028N15_CDS_1525.
Subsystem: Galactose metabolism

- L-Phenylalanine + 2-Oxoglutarate <=> Phenylpyruvate + L-Glutamate in the cytosol_0. L-Phenylalanine:2-oxoglutarate aminotransferase (EC 2.6.1.58), encoded by unknown gene and AAA028N15_CDS_1409.
Subsystem: Phenylalanine metabolism

- Thiamine phosphate + ATP <=> ADP + TPP in the cytosol_0. ATP:thiamin-phosphate phosphotransferase (EC 2.7.4.16), encoded by AAA028N15_CDS_1271.
Subsystem: Thiamine metabolism

- Sedoheptulose7-phosphate <=> D-Glycero-D-manno-heptose7-phosphate in the cytosol_0. sedoheptulose 7-phosphate isomerase (EC 5.-.-.-), encoded by AAA028N15_CDS_1444 or AAA028N15_CDS_1516.
Subsystem: Lipopolysaccharide biosynthesis

- Succinate + Ubiquinone-8 <=> Ubiquinol-8 + Fumarate in the cytosol_0. succinate dehydrogenase (irreversible) (EC 1.3.99.1), encoded by (AAA028N15_CDS_1637 and AAA028N15_CDS_1636) or AAA028N15_CDS_1636.
Subsystem: aerobic respiration I (cytochrome c)

- UDP-N-acetylglucosamine + Undecaprenylphosphate <=> UMP + Undecaprenyl diphospho N-acetyl-glucosamine in the cytosol_0. UDP-N-acetylglucosamine:undecaprenylphosphate N-acetylglucosamine -1-phosphate transferase (EC 2.7.8.33), encoded by AAA028N15_CDS_1663.
Subsystem: enterobacterial common antigen biosynthesis

- FADH2 + Fumarate => Succinate + FAD in the cytosol_0. Succinate:(acceptor) oxidoreductase (EC 1.3.99.1), encoded by AAA028N15_CDS_1637 and unknown gene and AAA028N15_CDS_1636.
Subsystem: Carbon fixation pathways in prokaryotes

- NAD + CoA + ACTN <=> H+ + NADH + Acetaldehyde + Acetyl-CoA in the cytosol_0. Acetoin dehydrogenase (EC 2.3.1.190), encoded by unknown gene and AAA028N15_CDS_1067 and unknown gene and AAA028N15_CDS_1065.
Subsystem: acetoin degradation

- ATP + 2 D-Alanine => H+ + Phosphate + Ala-Ala + ADP in the cytosol_0. D-AlanineD-Alanine ligase (ADP-forming) (EC 6.3.2.4), encoded by AAA028N15_CDS_1273.
Subsystem: D-Alanine metabolism

- L-Tryptophan + O2 => N-Formylkynurenine in the cytosol_0. L-tryptophan:oxygen 2,3-oxidoreductase (decyclizing) (EC 1.13.11.11), encoded by AAA028N15_CDS_1477.
Subsystem: Tryptophan metabolism

- 2 H+ + Carbamate <=> NH3 + CO2 in the cytosol_0. carbamate hydro-lyase (EC 4.2.1.104), encoded by unknown gene.
Subsystem: Nitrogen metabolism

- L-2-Amino-acetoacetate + H+ => Aminoacetone + CO2 in the cytosol_0. L-2-amino-3-oxobutanoate decarboxylation (spontaneous), encoded by unknown gene.
Subsystem: aminopropanol phosphate biosynthesis II

- 2-Aminoadipate 6-semialdehyde => delta1-Piperideine-6-L-carboxylate + H+ + H2O in the cytosol_0. 2-Aminoadipate 6-semialdehyde (EC 1.4.1.18), encoded by unknown gene.
Subsystem: Tropane, piperidine and pyridine alkaloid biosynthesis

- 2-Oxo-6-aminocaproate => delta1-Piperideine-2-carboxylate + H+ + H2O in the cytosol_0. 6-Amino-2-oxohexanoate cyclation, encoded by unknown gene.
Subsystem: Lysine degradation